myb71 (jotech/gapseq): TCA cycle V (2-oxoglutarate synthase)
Organism: an organism or community that the file does not name
28 reactions and 12 genes.

1. (S)-malate:NAD+ oxidoreductase, EC 1.1.1.37
   NAD + L-Malate <=> H+ + NADH + Oxaloacetate  (cytosol)
   Genes: MYb71_1_2500

2. acetyl-CoA:oxaloacetate C-acetyltransferase (thioester-hydrolysing), EC 2.3.3.3, 2.3.3.16, 2.3.3.1
   H2O + Acetyl-CoA + Oxaloacetate => H+ + CoA + Citrate  (cytosol)
   Genes: MYb71_1_1415 or MYb71_1_1475

3. citrate hydroxymutase, EC 4.2.1.3
   Citrate <=> Isocitrate  (cytosol)
   Genes: MYb71_1_101

4. Isocitrate:NADP+ oxidoreductase (decarboxylating), EC 1.1.1.42
   NADP + Isocitrate => CO2 + NADPH + 2-Oxoglutarate  (cytosol)
   Genes: MYb71_1_1524

5. 2-oxoglutarate synthase, EC 1.2.7.3
   H+ + CO2 + Succinyl-CoA + 2 Reducedferredoxin <=> 2-Oxoglutarate + CoA + 2 Oxidizedferredoxin  (cytosol)

6. Isocitrate:NADP+ oxidoreductase (decarboxylating), EC 1.1.1.42
   NADP + Isocitrate <=> H+ + NADPH + Oxalosuccinate  (cytosol)
   Genes: MYb71_1_1524

7. oxalosuccinate carboxy-lyase (2-oxoglutarate-forming), EC 1.1.1.42
   H+ + Oxalosuccinate => CO2 + 2-Oxoglutarate  (cytosol)
   Genes: MYb71_1_1524

8. Isocitrate:NADP+ oxidoreductase, EC 1.1.1.42
   NADP + D-threo-Isocitric acid <=> H+ + NADPH + Oxalosuccinate  (cytosol)
   Genes: MYb71_1_1524

9. Isocitrate:NADP+ oxidoreductase, EC 1.1.1.42
   NADP + D-erythro-Isocitric acid <=> H+ + NADPH + Oxalosuccinate  (cytosol)
   Genes: MYb71_1_1524

10. isocitrate hydro-lyase (cis-aconitate-forming), EC 4.2.1.3
   Isocitrate <=> H2O + cis-Aconitate  (cytosol)
   Genes: MYb71_1_101

11. citrate hydro-lyase (cis-aconitate-forming), EC 4.2.1.3
   Citrate <=> H2O + cis-Aconitate  (cytosol)
   Genes: MYb71_1_101

12. isocitrate hydro-lyase (cis-aconitate-forming), EC 4.2.1.3
   D-threo-Isocitric acid <=> H2O + cis-Aconitate  (cytosol)
   Genes: MYb71_1_101

13. isocitrate hydro-lyase (cis-aconitate-forming), EC 4.2.1.3
   D-erythro-Isocitric acid <=> H2O + cis-Aconitate  (cytosol)
   Genes: MYb71_1_101

14. citrate hydroxymutase, EC 4.2.1.3
   Citrate <=> D-threo-Isocitric acid  (cytosol)
   Genes: MYb71_1_101

15. Isocitrate:NADP+ oxidoreductase (decarboxylating), EC 1.1.1.42
   NADP + D-threo-Isocitric acid => CO2 + NADPH + 2-Oxoglutarate  (cytosol)
   Genes: MYb71_1_1524

16. citrate hydroxymutase, EC 4.2.1.3
   Citrate <=> D-erythro-Isocitric acid  (cytosol)
   Genes: MYb71_1_101

17. Isocitrate:NADP+ oxidoreductase (decarboxylating), EC 1.1.1.42
   NADP + D-erythro-Isocitric acid => CO2 + NADPH + 2-Oxoglutarate  (cytosol)
   Genes: MYb71_1_1524

18. (S)-malate hydro-lyase (fumarate-forming), EC 4.2.1.2
   L-Malate <=> H2O + Fumarate  (cytosol)
   Genes: MYb71_1_1167 or MYb71_2_1716

19. fumarate reductase, EC 1.3.5.1
   Fumarate + Menaquinol 8 => Succinate + Menaquinone 8  (cytosol)
   Genes: MYb71_1_2477

20. Succinate:CoA ligase (ADP-forming), EC 6.2.1.5
   ATP + CoA + Succinate <=> Phosphate + ADP + Succinyl-CoA  (cytosol)
   Genes: (MYb71_1_2498 or MYb71_2_1082) and (MYb71_1_2499 or MYb71_2_1083)

21. fumarate reductase complex (i.e. FRD, involved in anaerobic respiration, repressed in aerobic respiration), EC 1.3.5.1
   Succinate + Ubiquinone-8 => Fumarate + Ubiquinol-8  (cytosol)
   Genes: MYb71_1_2477

22. fumarate reductase, EC 1.3.5.1
   Fumarate + 2-Demethylmenaquinol 8 => Succinate + 2-Demethylmenaquinone 8  (cytosol)
   Genes: MYb71_1_2477

23. Succinic dehydrogenase, EC 1.3.5.1
   Succinate + Ubiquinone-6 => Fumarate + Ubiquinol-6  (cytosol)
   Genes: MYb71_1_2477

24. fumarate reductase, EC 1.3.5.1
   Fumarate + Menaquinol6 => Succinate + Menaquinone6  (cytosol)
   Genes: MYb71_1_2477

25. succinate dehydrogenase (menaquinol 7:0 proton), EC 1.3.5.1
   Fumarate [cytosol] + mql7 [extracellular space] <=> Succinate [cytosol] + Menaquinone 7 [extracellular space]
   Genes: MYb71_1_2477

26. succinate dehydrogenase (methylmenaquinol 7: 0proton), EC 1.3.5.1
   Fumarate [cytosol] + methymenaquinol 7 [extracellular space] => Succinate [cytosol] + methylmenaquinone 7 [extracellular space]
   Genes: MYb71_1_2477

27. Itaconate:CoA ligase (ADP-forming), EC 6.2.1.5
   H+ + ATP + CoA + Itaconate <=> Phosphate + ADP + Itaconyl-CoA  (cytosol)
   Genes: (MYb71_1_2498 or MYb71_2_1082) and (MYb71_1_2499 or MYb71_2_1083)

28. 3-(3,5-Diiodo-4-hydroxyphenyl)lactate:NAD+ oxidoreductase, EC 1.1.1.37
   NAD + 3-(3,5-Diiodo-4-hydroxyphenyl)lactate <=> H+ + NADH + 3,5-Diiodo-4-hydroxyphenylpyruvate  (cytosol)
   Genes: MYb71_1_2500

Genes: MYb71_1_1524, MYb71_1_2500, MYb71_1_1415, MYb71_1_1475, MYb71_1_2498, MYb71_2_1082, MYb71_1_2499, MYb71_2_1083, MYb71_1_1167, MYb71_2_1716, MYb71_1_101, MYb71_1_2477